cyanuric acid degradation I in an organism or community that the file does not name
Subsystem of CG (cumbof/muODE), a genome-scale metabolic model of an organism or community that the file does not name. It holds 3 reactions and 1 gene.

- 2 H2O + Cyanuric acid -> H+ + H2CO3 + Biuret in the cytosol. Cyanuric acid amidohydrolase (EC 3.5.2.15), encoded by CP102272_1_3997.
- H2O + Cyanuric acid -> CO2 + Biuret in the cytosol. cyanuric acid amidohydrolase (EC 3.5.2.15), encoded by CP102272_1_3997.
- 2 H+ + Carbamate <-> CO2 + NH3 in the cytosol. carbamate hydro-lyase (EC 3.5.1.110, 4.2.1.104), no gene assigned.